AGORA2 Staphylococcus aureus subsp aureus 21193: Ubiquinone and other terpenoid-quinone biosynthesis
Organism: Staphylococcus aureus subsp aureus 21193
24 reactions and 11 genes.

1. Hydroxybenzoate octaprenyltransferase, EC 2.5.1.39
   4-hydroxybenzoate + all-trans-Octaprenyl diphosphate => 3-Octaprenyl-4-hydroxybenzoate + Diphosphate  (cytosol)
   MetaNetX MNXR55621

2. Octaprenyl-hydroxybenzoate decarboxylase, EC 4.1.1.-
   3-Octaprenyl-4-hydroxybenzoate + H+ => 2-Octaprenylphenol + CO2  (cytosol)
   MetaNetX MNXR3978

3. 2-Octaprenylphenol hydroxylase (anaerobic)
   2-Octaprenylphenol + 2 ATP + 3 H2O + NAD+ => 2-Octaprenyl-6-hydroxyphenol + 2 ADP + 3 H+ + NADH + 2 phosphate  (cytosol)
   MetaNetX MNXR3981

4. 2-octaprenyl-6-hydroxyphenol methylase, EC 2.1.1.222, 2.1.1.64
   2-Octaprenyl-6-hydroxyphenol + S-Adenosyl-L-methionine => 2-Octaprenyl-6-methoxyphenol + S-Adenosyl-L-homocysteine + H+  (cytosol)
   MetaNetX MNXR3953

5. 2-octaprenyl-6-methoxyphenol hydroxylase (anaerobic), EC 1.14.13.-
   2-Octaprenyl-6-methoxyphenol + 2 ATP + 3 H2O + NAD+ => 2-Octaprenyl-6-methoxy-1,4-benzoquinol + 2 ADP + 3 H+ + NADH + 2 phosphate  (cytosol)

6. 2-Octaprenyl-6-methoxy-benzoquinol methylase, EC 2.1.1.201
   2-Octaprenyl-6-methoxy-1,4-benzoquinol + S-Adenosyl-L-methionine => 2-Octaprenyl-3-methyl-6-methoxy- 1,4-benzoquinol + S-Adenosyl-L-homocysteine + H+  (cytosol)
   MetaNetX MNXR69584

7. 2-Octaprenyl-3-methyl-6-methoxy-1,4-benzoquinol hydroxylase (anaerobic), EC 1.14.13.-
   2-Octaprenyl-3-methyl-6-methoxy- 1,4-benzoquinol + 2 ATP + 3 H2O + NAD+ => 2-Octaprenyl-3-methyl-5-hydroxy-6-methoxy-1,4-benzoquinol + 2 ADP + 3 H+ + NADH + 2 phosphate  (cytosol)
   MetaNetX MNXR69587

8. 3-Dimethylubiquinonol 3-methyltransferase, EC 2.1.1.64
   2-Octaprenyl-3-methyl-5-hydroxy-6-methoxy-1,4-benzoquinol + S-Adenosyl-L-methionine => S-Adenosyl-L-homocysteine + H+ + Ubiquinol-8  (cytosol)
   MetaNetX MNXR1632

9. S-adenosylmethione,2-demthylmenaquinone methyltransferase (menaquinone 7)
   S-Adenosyl-L-homocysteine + Menaquinol 7 + NADP+ => 2-Demethylmenaquinone 7 + S-Adenosyl-L-methionine + NADPH  (cytosol)
   MetaNetX MNXR93929

10. 1,4-dihydroxy-2-naphthoate polyprenyltransferase, EC 2.5.1.74
   2-Demethylmenaquinone 7 + CO2 + NADH + Diphosphate => 1,4-Dihydroxy-2-naphthoate + all-trans-Heptaprenyl diphosphate + NAD+  (cytosol)
   MetaNetX MNXR79883

11. 1,4-dihydroxy-2-naphthoate octaprenyltransferase
   1,4-Dihydroxy-2-naphthoate + all-trans-Octaprenyl diphosphate => 2-Demethylmenaquinone 8 + CO2 + H+ + Diphosphate  (cytosol)
   Genes: 904726.3.2360.peg

12. S-adenosylmethione:2-demthylmenaquinone methyltransferase (menaquinone 8)
   2-Demethylmenaquinone 8 + S-Adenosyl-L-methionine <=> S-Adenosyl-L-homocysteine + H+ + Menaquinone 8  (cytosol)
   Genes: 904726.3.1288.peg
   MetaNetX MNXR68360

13. 1,4-dihydroxy-2-naphthoate octaprenyltransferase, EC 2.5.1.74
   1,4-Dihydroxy-2-naphthoate + H+ + all-trans-Octaprenyl diphosphate => 2-Demethylmenaquinol 8 + CO2 + Diphosphate  (cytosol)
   MetaNetX MNXR55224

14. S-adenosylmethione:2-demthylmenaquinole methyltransferase (menaquinone 8), EC 2.1.1.163
   2-Demethylmenaquinol 8 + S-Adenosyl-L-methionine => S-Adenosyl-L-homocysteine + H+ + Menaquinol 8  (cytosol)
   MetaNetX MNXR710

15. 2 succinyl 6 hydroxy 2 4 cyclohexadiene 1 carboxylate synthase, EC 4.2.99.20, 2.2.1.9
   2-Oxoglutarate + H+ + Isochorismate <=> 2-Succinyl-6-hydroxy-2,4-cyclohexadiene-1-carboxylate + CO2 + Pyruvate  (cytosol)
   MetaNetX MNXR27537

16. O-succinylbenzoate-CoA synthase, EC 4.2.1.-
   2-Succinyl-6-hydroxy-2,4-cyclohexadiene-1-carboxylate => H2O + o-Succinylbenzoate  (cytosol)
   Genes: 904726.3.516.peg
   MetaNetX MNXR4945

17. o-succinylbenzoate-CoA ligase, EC 6.2.1.26
   ATP + CoA + o-Succinylbenzoate => AMP + Diphosphate + O-Succinylbenzoyl-CoA  (cytosol)
   Genes: 904726.3.517.peg
   MetaNetX MNXR4944

18. 1,4-dihydroxy-2-naphthoyl-CoA synthase
   H+ + O-Succinylbenzoyl-CoA => 1,4-Dihydroxy-2-naphthoyl-CoA + H2O  (cytosol)
   Genes: SA21193_RS15985

19. 1,4-dihydroxy-2-naphthoyl-CoA hydrolase
   1,4-Dihydroxy-2-naphthoyl-CoA + H2O => CoA + 1,4-Dihydroxy-2-naphthoate + H+  (cytosol)
   Genes: 904726.3.26.peg

20. naphthoate synthase, EC 4.1.3.36
   O-Succinylbenzoyl-CoA => CoA + 1,4-Dihydroxy-2-naphthoate  (cytosol)
   Genes: 904726.3.2355.peg
   MetaNetX MNXR3857

21. 4-hydroxybenzoate:pyruvate ligase, reversible
   4-hydroxybenzoate + Pyruvate <=> chorismate  (cytosol)

22. isochorismate synthase, EC 5.4.99.6
   chorismate <=> Isochorismate  (cytosol)
   Genes: 904726.3.2358.peg or 904726.3.2359.peg
   MetaNetX MNXR3070

23. 2-succinyl-5-enolpyruvyl-6-hydroxy-3-cyclohexene-1-carboxylic-acid synthase, EC 2.2.1.9
   2-Oxoglutarate + H+ + Isochorismate => 2-Succinyl-5-enolpyruvyl-6-hydroxy-3-cyclohexene-1-carboxylate + CO2  (cytosol)
   Genes: 904726.3.2357.peg
   MetaNetX MNXR57284

24. 2-succinyl-6-hydroxy-2,4-cyclohexadiene-1-carboxylate synthase, EC 4.2.99.20
   2-Succinyl-5-enolpyruvyl-6-hydroxy-3-cyclohexene-1-carboxylate => 2-Succinyl-6-hydroxy-2,4-cyclohexadiene-1-carboxylate + Pyruvate  (cytosol)
   Genes: 904726.3.2356.peg
   MetaNetX MNXR57288